Biosynthesis of secondary metabolites - Polaromonas sp. SP1 (part 2 of 2)
KEGG pathway pos01110
Organism: Polaromonas sp. SP1 (Prokaryotes > Bacteria > Betaproteobacteria > Polaromonas)
The steps and any description are KEGG's general ones. This genome's genes are matched to them by orthology.

[Further reactions]
  Acyl-carrier protein + Malonyl-CoA <=> Malonyl-[acyl-carrier protein]. Malonyl-CoA + Acyl-carrier protein <=> CoA + Malonyl-[acyl-carrier protein] (R01626, EC 2.3.1.39). Catalysed by [acyl-carrier-protein] S-malonyltransferase: fabD (DT070_12155).
  Acetyl-CoA <=> Malonyl-CoA. ATP + Acetyl-CoA + HCO3- <=> ADP + Orthophosphate + Malonyl-CoA (R00742, EC 6.4.1.2). Catalysed by acetyl-CoA carboxylase, biotin carboxylase subunit: accC (DT070_02780); acetyl-CoA carboxylase carboxyl transferase subunit alpha: DT070_20035; acetyl-CoA carboxylase carboxyl transferase subunit beta: DT070_12260; acetyl-CoA carboxylase biotin carboxyl carrier protein: DT070_02785.
  Acetaldehyde <=> Acetate. Acetaldehyde + NAD+ + H2O <=> Acetate + NADH + H+ (R00710, EC 1.2.1.3). Catalysed by aldehyde dehydrogenase (NAD+): DT070_15690, DT070_16495.
  Acetate <=> Acetyl-CoA. ATP + Acetate + CoA <=> AMP + Diphosphate + Acetyl-CoA (R00235, EC 6.2.1.1). Catalysed by acetyl-CoA synthetase: DT070_00940, acs (DT070_19790).
  Propanoyl-CoA + Acetyl-CoA <=> 2-Methylacetoacetyl-CoA. Propanoyl-CoA + Acetyl-CoA <=> CoA + 2-Methylacetoacetyl-CoA (R00927, EC 2.3.1.16). Catalysed by acetyl-CoA acyltransferase: DT070_03315, DT070_17035.
  Malonyl-CoA <=> Dodecanoyl-[acyl-carrier protein]. Malonyl-CoA + Acetyl-CoA <=> Dodecanoyl-[acyl-carrier protein] (R11671). Catalysed by 3-oxoacyl-[acyl-carrier protein] reductase: DT070_06315, DT070_11395, DT070_12160, DT070_13130, DT070_15685, DT070_17915; enoyl-[acyl-carrier protein] reductase I: DT070_16345; [acyl-carrier-protein] S-malonyltransferase: fabD.
  4-Hydroxybenzoyl-CoA <=> 4-Hydroxybenzoate. 4-Hydroxybenzoyl-CoA + H2O <=> 4-Hydroxybenzoate + CoA (R01301, EC 3.1.2.23). Catalysed by 4-hydroxybenzoyl-CoA thioesterase: DT070_04460.
  Pyruvate <=> Phosphoenolpyruvate. ATP + Pyruvate + H2O <=> AMP + Phosphoenolpyruvate + Orthophosphate (R00199, EC 2.7.9.2). Catalysed by pyruvate, water dikinase: DT070_14950.
  Pyruvate <=> Phosphoenolpyruvate. ATP + Pyruvate <=> ADP + Phosphoenolpyruvate (R00200, EC 2.7.1.40). Catalysed by pyruvate kinase: pyk (DT070_08010).
  Pyruvate <=> Acetyl-CoA. Pyruvate + CoA + NAD+ <=> Acetyl-CoA + CO2 + NADH + H+ (R00209, EC 1.2.1.104). Catalysed by pyruvate dehydrogenase E1 component: aceE (DT070_11485), aceE (DT070_18465); dihydrolipoyl dehydrogenase: lpdA; pyruvate dehydrogenase E2 component (dihydrolipoyllysine-residue acetyltransferase): aceF (DT070_18460).
  Oxaloacetate <=> Phosphoenolpyruvate. GTP + Oxaloacetate <=> GDP + Phosphoenolpyruvate + CO2 (R00431, EC 4.1.1.32). Catalysed by phosphoenolpyruvate carboxykinase (GTP): DT070_06195.
  Oxaloacetate <=> Phosphoenolpyruvate. ITP + Oxaloacetate <=> IDP + Phosphoenolpyruvate + CO2 (R00726, EC 4.1.1.32). Catalysed by phosphoenolpyruvate carboxykinase (GTP): DT070_06195.
  L-Tyrosine <=> 3-(4-Hydroxyphenyl)pyruvate. L-Tyrosine + 2-Oxoglutarate <=> 3-(4-Hydroxyphenyl)pyruvate + L-Glutamate (R00734, EC 2.6.1.57, 2.6.1.9). Catalysed by histidinol-phosphate aminotransferase: DT070_10345, DT070_18880; aromatic-amino-acid transaminase: DT070_19380.
  Dimethylallyl diphosphate <=> tRNA containing 6-isopentenyladenosine. Dimethylallyl diphosphate + tRNA adenine <=> Diphosphate + tRNA containing 6-isopentenyladenosine (R01122, EC 2.5.1.75). Catalysed by tRNA dimethylallyltransferase: DT070_14030.
  Dimethylallyl diphosphate <=> 1-Hydroxy-2-methyl-2-butenyl 4-diphosphate. Dimethylallyl diphosphate + 2 Oxidized ferredoxin + H2O <=> 1-Hydroxy-2-methyl-2-butenyl 4-diphosphate + 2 Reduced ferredoxin + 2 H+ (R08210, EC 1.17.7.4). Catalysed by 4-hydroxy-3-methylbut-2-en-1-yl diphosphate reductase: DT070_11120.
  Menaquinone <=> Menaquinol. Menaquinone + H+ + NADH <=> Menaquinol + NAD+ (R02964, EC 1.6.5.2). Catalysed by NAD(P)H dehydrogenase (quinone): DT070_11875; NAD(P)H dehydrogenase (quinone): DT070_20235.
  Isochorismate <=> Salicylate. Isochorismate <=> Salicylate + Pyruvate (R06602, EC 4.2.99.21). Catalysed by isochorismate pyruvate lyase: DT070_08530.
  Phylloquinol <=> Phylloquinone. Phylloquinone + NADH + H+ <=> Phylloquinol + NAD+ (R03816, EC 1.6.5.2). Catalysed by NAD(P)H dehydrogenase (quinone): DT070_11875; NAD(P)H dehydrogenase (quinone): DT070_20235.
  (S)-2-Acetolactate <=> (R)-Acetoin. (S)-2-Acetolactate <=> (R)-Acetoin + CO2 (R02948, EC 4.1.1.5). Catalysed by acetolactate decarboxylase: budA (DT070_18440).
  L-Valine <=> 3-Methyl-2-oxobutanoic acid. L-Valine + Pyruvate <=> 3-Methyl-2-oxobutanoic acid + L-Alanine (R01215, EC 2.6.1.66). Catalysed by alanine-synthesizing transaminase: DT070_19305.
  2-Oxoglutarate <=> Succinyl-CoA. 2-Oxoglutarate + CoA + NAD+ <=> Succinyl-CoA + CO2 + NADH + H+ (R08549, EC 1.2.1.105). Catalysed by 2-oxoglutarate dehydrogenase E1 component: DT070_18135; dihydrolipoyl dehydrogenase: lpdA; 2-oxoglutarate dehydrogenase E2 component (dihydrolipoamide succinyltransferase): DT070_18130.
  L-Glutamate <=> 2-Oxoglutarate. 2 L-Glutamate + NADP+ <=> L-Glutamine + 2-Oxoglutarate + NADPH + H+ (R00114, EC 1.4.1.13). Catalysed by glutamate synthase (NADPH) large chain: DT070_10270; glutamate synthase (NADPH) small chain: DT070_10275.
  L-Glutamate <=> L-Glutamyl 5-phosphate. ATP + L-Glutamate <=> ADP + L-Glutamyl 5-phosphate (R00239, EC 2.7.2.11). Catalysed by glutamate 5-kinase: DT070_10515.
  L-Glutamate <=> N-Acetyl-L-glutamate. Acetyl-CoA + L-Glutamate <=> CoA + N-Acetyl-L-glutamate (R00259, EC 2.3.1.1). Catalysed by glutamate N-acetyltransferase / amino-acid N-acetyltransferase: DT070_10480; amino-acid N-acetyltransferase: DT070_16240; N-acetylglutamate synthase: DT070_16340.
  N-Acetyl-L-glutamate <=> N-Acetyl-L-glutamate 5-phosphate. ATP + N-Acetyl-L-glutamate <=> ADP + N-Acetyl-L-glutamate 5-phosphate (R02649, EC 2.7.2.8). Catalysed by acetylglutamate kinase: argB (DT070_03445).
  Uroporphyrinogen I <=> Coproporphyrinogen I. Uroporphyrinogen I <=> Coproporphyrinogen I + 4 CO2 (R04972, EC 4.1.1.37). Catalysed by uroporphyrinogen decarboxylase: DT070_08805.
  Protoporphyrin <=> Magnesium protoporphyrin. ATP + Protoporphyrin + Magnesium cation + H2O <=> ADP + Orthophosphate + Magnesium protoporphyrin + 2 H+ (R03877, EC 6.6.1.1). Catalysed by magnesium chelatase subunit I: DT070_18915.
  Heme <=> Heme O. Heme + H2O + trans,trans-Farnesyl diphosphate <=> Heme O + Diphosphate (R07411, EC 2.5.1.141). Catalysed by heme o synthase: DT070_02210.
  Heme O <=> Heme A. Heme O + H2O + 2 Acceptor <=> Heme A + 2 Reduced acceptor (R07412, EC 1.17.99.9). Catalysed by heme a synthase: DT070_02215.
  3-Phospho-D-glycerate <=> 3-Phospho-D-glyceroyl phosphate. ATP + 3-Phospho-D-glycerate <=> ADP + 3-Phospho-D-glyceroyl phosphate (R01512, EC 2.7.2.3). Catalysed by phosphoglycerate kinase: DT070_08005.
  3-Phospho-D-glycerate <=> 3-Phosphonooxypyruvate. 3-Phospho-D-glycerate + NAD+ <=> 3-Phosphonooxypyruvate + NADH + H+ (R01513, EC 1.1.1.95). Catalysed by D-3-phosphoglycerate dehydrogenase / 2-oxoglutarate reductase: DT070_03820, DT070_16975, DT070_17610.
  L-Serine <=> Pyruvate. L-Serine <=> Pyruvate + Ammonia (R00220, EC 4.3.1.19). Catalysed by threonine dehydratase: DT070_06185, DT070_08870, ilvA (DT070_10040), DT070_11125.
  L-Serine <=> O-Phospho-L-serine. O-Phospho-L-serine + H2O <=> L-Serine + Orthophosphate (R00582, EC 3.1.3.3). Catalysed by phosphoserine phosphatase: serB (DT070_18710).
  O-Phospho-L-serine <=> 3-Phosphonooxypyruvate. O-Phospho-L-serine + 2-Oxoglutarate <=> 3-Phosphonooxypyruvate + L-Glutamate (R04173, EC 2.6.1.52). Catalysed by phosphoserine aminotransferase: DT070_00170.
  L-Cystathionine <=> L-Homocysteine. L-Cystathionine + H2O <=> L-Homocysteine + Ammonia + Pyruvate (R01286, EC 4.4.1.13). Catalysed by cysteine-S-conjugate beta-lyase: metC (DT070_06515), DT070_17985.
  L-Homocysteine <=> L-Methionine. 5-Methyltetrahydrofolate + L-Homocysteine <=> Tetrahydrofolate + L-Methionine (R00946, EC 2.1.1.13). Catalysed by 5-methyltetrahydrofolate--homocysteine methyltransferase: metH (DT070_06115), DT070_06125.
  2-(2'-Methylthio)ethylmalic acid <=> 3-(2'-Methylthio)ethylmalic acid (R08620, EC 4.2.1.170). Catalysed by 3-isopropylmalate/(R)-2-methylmalate dehydratase large subunit: leuC.
  2-Oxo-5-methylthiopentanoic acid <=> Homomethionine. 2-Oxo-5-methylthiopentanoic acid + L-Amino acid <=> Homomethionine + 2-Oxo acid (R08622, EC 2.6.1.-). Catalysed by branched-chain amino acid aminotransferase: DT070_05780.
  L-Homocysteine <=> L-Methionine. 5-Methyltetrahydropteroyltri-L-glutamate + L-Homocysteine <=> Tetrahydropteroyltri-L-glutamate + L-Methionine (R04405, EC 2.1.1.14). Catalysed by 5-methyltetrahydropteroyltriglutamate--homocysteine methyltransferase: DT070_12975.
  D-Glycerate <=> 2-Phospho-D-glycerate. D-Glycerate + ATP <=> 2-Phospho-D-glycerate + ADP (R08572, EC 2.7.1.165). Catalysed by glycerate 2-kinase: DT070_01260.
  2-Phospho-D-glycerate <=> Phosphoenolpyruvate. 2-Phospho-D-glycerate <=> Phosphoenolpyruvate + H2O (R00658, EC 4.2.1.11). Catalysed by enolase 1/2/3: DT070_14145.
  2-Phospho-D-glycerate <=> 3-Phospho-D-glycerate (R01518, EC 5.4.2.11). Catalysed by 2,3-bisphosphoglycerate-dependent phosphoglycerate mutase: DT070_10775; 2,3-bisphosphoglycerate-dependent phosphoglycerate mutase: DT070_09570.
  Ammonia <=> Carbamoyl phosphate. ATP + Ammonia + HCO3- <=> ADP + Carbamoyl phosphate + H2O (R00150, EC 2.7.2.2). Catalysed by carbamate kinase: arcC (DT070_16595).
  Ammonia <=> L-Glutamine. L-Glutamine + H2O <=> L-Glutamate + Ammonia (R00256, EC 3.5.1.38, 6.3.5.5). Catalysed by carbamoyl-phosphate synthase large subunit: DT070_18495; carbamoyl-phosphate synthase small subunit: DT070_18500; glutamin-(asparagin-)ase: DT070_09140.
  L-Proline <=> (S)-1-Pyrroline-5-carboxylate. L-Proline + NAD+ <=> (S)-1-Pyrroline-5-carboxylate + NADH + H+ (R01248, EC 1.5.1.2). Catalysed by pyrroline-5-carboxylate reductase: DT070_04630.
  L-Proline <=> (S)-1-Pyrroline-5-carboxylate. L-Proline + NADP+ <=> (S)-1-Pyrroline-5-carboxylate + NADPH + H+ (R01251, EC 1.5.1.2). Catalysed by pyrroline-5-carboxylate reductase: DT070_04630.
  L-Proline <=> (S)-1-Pyrroline-5-carboxylate. L-Proline + Quinone <=> (S)-1-Pyrroline-5-carboxylate + Hydroquinone (R01253, EC 1.5.5.2). Catalysed by proline dehydrogenase: DT070_00530; RHH-type transcriptional regulator, proline utilization regulon repressor / proline dehydrogenase / delta 1-pyrroline-5-carboxylate dehydrogenase: DT070_04890.
  ATP + Glycerol <=> ADP + sn-Glycerol 3-phosphate (R00847, EC 2.7.1.30). Catalysed by glycerol kinase: glpK (DT070_04620).
  Links D-Glyceraldehyde and D-Glycerate. D-Glyceraldehyde + NAD+ + H2O <=> D-Glycerate + NADH + H+ (R01752, EC 1.2.1.3). Catalysed by aldehyde dehydrogenase (NAD+): DT070_15690, DT070_16495.
  CDP-diacylglycerol <=> Phosphatidylserine. CDP-diacylglycerol + L-Serine <=> CMP + Phosphatidylserine (R01800, EC 2.7.8.8). Catalysed by CDP-diacylglycerol---serine O-phosphatidyltransferase: pssA (DT070_15790).
  Phosphatidylserine <=> Phosphatidylethanolamine. Phosphatidylserine <=> Phosphatidylethanolamine + CO2 (R02055, EC 4.1.1.65). Catalysed by phosphatidylserine decarboxylase: psd (DT070_06980).
  Phosphatidate <=> CDP-diacylglycerol. CTP + Phosphatidate <=> Diphosphate + CDP-diacylglycerol (R01799, EC 2.7.7.41). Catalysed by phosphatidate cytidylyltransferase: DT070_02865, DT070_18555.
  Phosphatidate <=> 1-Acyl-sn-glycerol 3-phosphate. Phosphatidate + CoA <=> 1-Acyl-sn-glycerol 3-phosphate + Acyl-CoA (R02241, EC 2.3.1.51). Catalysed by 1-acyl-sn-glycerol-3-phosphate acyltransferase: DT070_02525, DT070_09170.
  1,2-Diacyl-sn-glycerol <=> Phosphatidate. ATP + 1,2-Diacyl-sn-glycerol <=> ADP + Phosphatidate (R02240, EC 2.7.1.107). Catalysed by diacylglycerol kinase (ATP): DT070_15750.
  Links Triacylglycerol and 1,2-Diacyl-sn-glycerol. Triacylglycerol + CoA <=> 1,2-Diacyl-sn-glycerol + Acyl-CoA (R02251, EC 2.3.1.20). Catalysed by wax synthase / diacylglycerol O-acyltransferase: DT070_03950, DT070_15710.
  Phosphatidylcholine <=> (9Z,12Z,15Z)-Octadecatrienoic acid. Phosphatidylcholine + H2O <=> 1-Acyl-sn-glycero-3-phosphocholine + (9Z,12Z,15Z)-Octadecatrienoic acid (R07859, EC 3.1.1.4). Catalysed by phospholipase A1/A2: DT070_08720.
  Phosphatidylcholine <=> (9Z,12Z,15Z)-Octadecatrienoic acid. Phosphatidylcholine + H2O <=> 2-Acyl-sn-glycero-3-phosphocholine + (9Z,12Z,15Z)-Octadecatrienoic acid (R07860, EC 3.1.1.32). Catalysed by phospholipase A1/A2: DT070_08720.
  ADP <=> ATP. ATP + NDP <=> ADP + Nucleoside triphosphate (R00331, EC 2.7.4.6). Catalysed by nucleoside-diphosphate kinase: DT070_18075.
  L-Glutamate 5-semialdehyde <=> L-Glutamyl 5-phosphate. L-Glutamate 5-semialdehyde + Orthophosphate + NADP+ <=> L-Glutamyl 5-phosphate + NADPH + H+ (R03313, EC 1.2.1.41). Catalysed by glutamate-5-semialdehyde dehydrogenase: DT070_08195.
  N-Acetyl-L-glutamate 5-semialdehyde <=> N-Acetyl-L-glutamate 5-phosphate. N-Acetyl-L-glutamate 5-semialdehyde + Orthophosphate + NADP+ <=> N-Acetyl-L-glutamate 5-phosphate + NADPH + H+ (R03443, EC 1.2.1.38). Catalysed by N-acetyl-gamma-glutamyl-phosphate reductase: argC (DT070_07610).
  S-Adenosylmethioninamine + Putrescine <=> Spermidine. S-Adenosylmethioninamine + Putrescine <=> 5'-Methylthioadenosine + Spermidine (R01920, EC 2.5.1.16). Catalysed by spermidine synthase: DT070_07080.
  L-Ornithine <=> L-Proline. L-Ornithine <=> L-Proline + Ammonia (R00671, EC 4.3.1.12). Catalysed by ornithine cyclodeaminase: DT070_08180.
  sn-Glycerol 3-phosphate <=> Glycerone phosphate. sn-Glycerol 3-phosphate + NAD+ <=> Glycerone phosphate + NADH + H+ (R00842, EC 1.1.1.94). Catalysed by glycerol-3-phosphate dehydrogenase (NAD(P)+): DT070_10795.
  sn-Glycerol 3-phosphate <=> Glycerone phosphate. sn-Glycerol 3-phosphate + NADP+ <=> Glycerone phosphate + NADPH + H+ (R00844, EC 1.1.1.94). Catalysed by glycerol-3-phosphate dehydrogenase (NAD(P)+): DT070_10795.
  sn-Glycerol 3-phosphate <=> Glycerone phosphate. sn-Glycerol 3-phosphate + FAD <=> Glycerone phosphate + FADH2 (R00848, EC 1.1.5.3). Catalysed by glycerol-3-phosphate dehydrogenase: DT070_04580; glycerol-3-phosphate dehydrogenase subunit C: DT070_11725.
  sn-Glycerol 3-phosphate <=> 1-Acyl-sn-glycerol 3-phosphate. Acyl phosphate + sn-Glycerol 3-phosphate <=> 1-Acyl-sn-glycerol 3-phosphate + Orthophosphate (R12241, EC 2.3.1.275). Catalysed by acyl phosphate:glycerol-3-phosphate acyltransferase: plsY (DT070_00920).
  D-Ribulose 5-phosphate <=> D-Xylulose 5-phosphate (R01529, EC 5.1.3.1). Catalysed by ribulose-phosphate 3-epimerase: DT070_08470.
  2-Polyprenyl-6-methoxy-1,4-benzoquinone <=> 2-Polyprenyl-3-methyl-6-methoxy-1,4-benzoquinone. 2-Polyprenyl-6-methoxy-1,4-benzoquinone + S-Adenosyl-L-methionine <=> 2-Polyprenyl-3-methyl-6-methoxy-1,4-benzoquinone + S-Adenosyl-L-homocysteine (R08774). Catalysed by demethylmenaquinone methyltransferase / 2-methoxy-6-polyprenyl-1,4-benzoquinol methylase: DT070_10645.
  2-Polyprenyl-3-methyl-6-methoxy-1,4-benzoquinone <=> 2-Polyprenyl-3-methyl-5-hydroxy-6-methoxy-1,4-benzoquinone. 2-Polyprenyl-3-methyl-6-methoxy-1,4-benzoquinone + Reduced acceptor + Oxygen <=> 2-Polyprenyl-3-methyl-5-hydroxy-6-methoxy-1,4-benzoquinone + Acceptor + H2O (R08775, EC 1.14.13.-). Catalysed by 3-demethoxyubiquinol 3-hydroxylase: DT070_10050.
  D-Fructose 1,6-bisphosphate <=> Glycerone phosphate + D-Glyceraldehyde 3-phosphate (R01068, EC 4.1.2.13). Catalysed by fructose-bisphosphate aldolase, class II: DT070_08035.
  D-Glyceraldehyde 3-phosphate <=> Glycerone phosphate (R01015, EC 5.3.1.1). Catalysed by triosephosphate isomerase (TIM): DT070_13745.
  D-Glyceraldehyde 3-phosphate <=> 3-Phospho-D-glyceroyl phosphate. D-Glyceraldehyde 3-phosphate + Orthophosphate + NAD+ <=> 3-Phospho-D-glyceroyl phosphate + NADH + H+ (R01061, EC 1.2.1.12). Catalysed by glyceraldehyde 3-phosphate dehydrogenase (phosphorylating): gap (DT070_07120).
  D-Glyceraldehyde 3-phosphate + D-Fructose 6-phosphate <=> D-Erythrose 4-phosphate + D-Xylulose 5-phosphate. D-Fructose 6-phosphate + D-Glyceraldehyde 3-phosphate <=> D-Erythrose 4-phosphate + D-Xylulose 5-phosphate (R01067, EC 2.2.1.1). Catalysed by transketolase: tkt (DT070_07115).
  D-Glyceraldehyde 3-phosphate + Sedoheptulose 7-phosphate <=> D-Xylulose 5-phosphate + D-Ribose 5-phosphate. Sedoheptulose 7-phosphate + D-Glyceraldehyde 3-phosphate <=> D-Ribose 5-phosphate + D-Xylulose 5-phosphate (R01641, EC 2.2.1.1). Catalysed by transketolase: tkt.
  D-Ribose 5-phosphate <=> 5-Phospho-alpha-D-ribose 1-diphosphate. ATP + D-Ribose 5-phosphate <=> AMP + 5-Phospho-alpha-D-ribose 1-diphosphate (R01049, EC 2.7.6.1). Catalysed by ribose-phosphate pyrophosphokinase: DT070_02130.
  D-Ribose 5-phosphate <=> D-Ribulose 5-phosphate (R01056, EC 5.3.1.6). Catalysed by ribose 5-phosphate isomerase A: DT070_15225.
  D-Glyceraldehyde 3-phosphate + Sedoheptulose 7-phosphate <=> D-Erythrose 4-phosphate + D-Fructose 6-phosphate. Sedoheptulose 7-phosphate + D-Glyceraldehyde 3-phosphate <=> D-Erythrose 4-phosphate + D-Fructose 6-phosphate (R08575, EC 2.2.1.2). Catalysed by transaldolase: tal (DT070_10090).
  D-Fructose 6-phosphate <=> D-Fructose 1,6-bisphosphate. D-Fructose 1,6-bisphosphate + H2O <=> D-Fructose 6-phosphate + Orthophosphate (R00762, EC 3.1.3.11). Catalysed by fructose-1,6-bisphosphatase I: DT070_00985.
  L-2-Aminoadipate <=> 2-Oxoadipate. L-2-Aminoadipate + 2-Oxoglutarate <=> 2-Oxoadipate + L-Glutamate (R01939, EC 2.6.1.39). Catalysed by 2-aminoadipate transaminase: DT070_03290, DT070_08900, DT070_15105.
  2-Oxoadipate <=> Glutaryl-CoA. 2-Oxoadipate + CoA + NAD+ <=> Glutaryl-CoA + CO2 + NADH + H+ (R01933, EC 1.2.1.-). Catalysed by dihydrolipoyl dehydrogenase: lpdA; 2-oxoglutarate dehydrogenase E2 component (dihydrolipoamide succinyltransferase): DT070_18130.
  Glutaryl-CoA <=> Crotonoyl-CoA. Glutaryl-CoA + Electron-transferring flavoprotein <=> Crotonoyl-CoA + Reduced electron-transferring flavoprotein + CO2 (R02488, EC 1.3.8.6). Catalysed by glutaryl-CoA dehydrogenase: DT070_00695.
  Indole <=> L-Tryptophan. L-Serine + Indole <=> L-Tryptophan + H2O (R00674, EC 4.2.1.20). Catalysed by tryptophan synthase alpha chain: DT070_12265; tryptophan synthase beta chain: trpB.
  S-Adenosyl-L-methionine <=> S-Adenosylmethioninamine. S-Adenosyl-L-methionine + H+ <=> S-Adenosylmethioninamine + CO2 (R00178, EC 4.1.1.50). Catalysed by S-adenosylmethionine decarboxylase: speD (DT070_07110).
  L-Arginine <=> Urea + L-Ornithine. L-Arginine + H2O <=> L-Ornithine + Urea (R00551, EC 3.5.3.1). Catalysed by arginase: rocF (DT070_08175).
  Urea-1-carboxylate <=> CO2. Urea-1-carboxylate + H2O <=> 2 CO2 + 2 Ammonia (R00005, EC 3.5.1.54). Catalysed by allophanate hydrolase: atzF (DT070_08280).
  L-Arginine <=> L-Citrulline. L-Arginine + H2O <=> L-Citrulline + Ammonia (R00552, EC 3.5.3.6). Catalysed by arginine deiminase: DT070_16605.
  L-Arginine <=> Agmatine. L-Arginine <=> Agmatine + CO2 (R00566, EC 4.1.1.19). Catalysed by arginine decarboxylase: DT070_16325.
  Propanoyl-CoA <=> (S)-Methylmalonyl-CoA. ATP + Propanoyl-CoA + HCO3- <=> ADP + Orthophosphate + (S)-Methylmalonyl-CoA (R01859, EC 6.4.1.3). Catalysed by propionyl-CoA carboxylase alpha subunit: DT070_19415; propionyl-CoA carboxylase beta subunit: DT070_19425.
  Prephenate <=> 3-(4-Hydroxyphenyl)pyruvate. Prephenate + NAD+ <=> 3-(4-Hydroxyphenyl)pyruvate + CO2 + NADH + H+ (R01728, EC 1.3.1.12). Catalysed by prephenate dehydrogenase: DT070_00180.
  Isocitrate <=> Oxalosuccinate. Isocitrate + NADP+ <=> Oxalosuccinate + NADPH + H+ (R01899, EC 1.1.1.42). Catalysed by isocitrate dehydrogenase: DT070_17530.
  Oxalosuccinate <=> 2-Oxoglutarate. Oxalosuccinate <=> 2-Oxoglutarate + CO2 (R00268, EC 1.1.1.42). Catalysed by isocitrate dehydrogenase: DT070_17530.
  (S)-Malate <=> Fumarate. (S)-Malate <=> Fumarate + H2O (R01082, EC 4.2.1.2). Catalysed by fumarate hydratase, class I: DT070_19820; fumarate hydratase, class II: fumC (DT070_19810).
  alpha-D-Glucose 6-phosphate <=> beta-D-Glucose 6-phosphate (R02739, EC 5.3.1.9). Catalysed by glucose-6-phosphate isomerase: DT070_10095.
  beta-D-Glucose 6-phosphate <=> D-Glucono-1,5-lactone 6-phosphate. beta-D-Glucose 6-phosphate + NADP+ <=> D-Glucono-1,5-lactone 6-phosphate + NADPH + H+ (R02736, EC 1.1.1.363, 1.1.1.49). Catalysed by glucose-6-phosphate 1-dehydrogenase: zwf (DT070_10085).
  beta-D-Glucose 6-phosphate <=> D-Glucono-1,5-lactone 6-phosphate. beta-D-Glucose 6-phosphate + NAD+ <=> D-Glucono-1,5-lactone 6-phosphate + NADH + H+ (R10907, EC 1.1.1.363). Catalysed by glucose-6-phosphate 1-dehydrogenase: zwf.
  alpha-D-Glucose 6-phosphate <=> beta-D-Fructose 6-phosphate (R02740, EC 5.3.1.9). Catalysed by glucose-6-phosphate isomerase: DT070_10095.
  alpha-D-Glucose 6-phosphate <=> D-Fructose 6-phosphate (R13199, EC 5.3.1.9). Catalysed by glucose-6-phosphate isomerase: DT070_10095.
  D-Glucose 6-phosphate <=> D-Glucose. ATP + D-Glucose <=> ADP + D-Glucose 6-phosphate (R00299, EC 2.7.1.2). Catalysed by glucokinase: DT070_09610.
  D-Gluconic acid <=> 6-Phospho-D-gluconate. ATP + D-Gluconic acid <=> ADP + 6-Phospho-D-gluconate (R01737, EC 2.7.1.12). Catalysed by gluconokinase: DT070_09685.
  D-Glucose <=> D-Glucono-1,5-lactone. D-Glucose + Ubiquinone <=> D-Glucono-1,5-lactone + Ubiquinol (R06620, EC 1.1.5.2). Catalysed by quinoprotein glucose dehydrogenase: DT070_07215.
  D-Glucose 6-phosphate <=> D-Fructose 6-phosphate (R00771, EC 5.3.1.9). Catalysed by glucose-6-phosphate isomerase: DT070_10095.
  1D-myo-Inositol 3-phosphate <=> myo-Inositol. 1D-myo-Inositol 3-phosphate + H2O <=> myo-Inositol + Orthophosphate (R01187, EC 3.1.3.25). Catalysed by myo-inositol-1(or 4)-monophosphatase: DT070_13605.
  L-Homoserine <=> O-Succinyl-L-homoserine. Succinyl-CoA + L-Homoserine <=> CoA + O-Succinyl-L-homoserine (R01777, EC 2.3.1.46). Catalysed by homoserine O-acetyltransferase/O-succinyltransferase: DT070_06925.
  Succinate <=> Succinyl-CoA. ATP + Succinate + CoA <=> ADP + Orthophosphate + Succinyl-CoA (R00405, EC 6.2.1.5). Catalysed by succinyl-CoA synthetase alpha subunit: DT070_07620; succinyl-CoA synthetase beta subunit: DT070_07615.
  Succinate <=> Fumarate. Quinone + Succinate <=> Hydroquinone + Fumarate (R02164, EC 1.3.5.1). Catalysed by succinate dehydrogenase flavoprotein subunit: DT070_12355; succinate dehydrogenase iron-sulfur subunit: DT070_12350; succinate dehydrogenase cytochrome b subunit: sdhC (DT070_12365); succinate dehydrogenase membrane anchor subunit: sdhD (DT070_12360).
  L-Threonine <=> Glycine. L-Threonine <=> Glycine + Acetaldehyde (R00751, EC 4.1.2.48). Catalysed by threonine aldolase: DT070_08520.
  L-Threonine <=> 2-Oxobutanoate. L-Threonine <=> 2-Oxobutanoate + Ammonia (R00996, EC 4.3.1.19). Catalysed by threonine dehydratase: DT070_06185, DT070_08870, ilvA, DT070_11125.
  beta-Citronellol <=> (R)-(+)-Citronellal. beta-Citronellol + NAD+ <=> (R)-(+)-Citronellal + NADH + H+ (R10125, EC 1.1.1.-). Catalysed by citronellol/citronellal dehydrogenase: DT070_03215.
  Penicillin <=> 6-Aminopenicillanate. Penicillin + H2O <=> Carboxylate + 6-Aminopenicillanate (R02170, EC 3.5.1.11). Catalysed by penicillin G amidase: DT070_16505.
  Penicillin <=> Penicilloic acid. Penicillin + H2O <=> Penicilloic acid (R06363, EC 3.5.2.6). Catalysed by beta-lactamase class A: bla (DT070_20005).
  Fe-coproporphyrin III <=> Coproporphyrin III. Fe-coproporphyrin III + 2 H+ <=> Coproporphyrin III + Fe2+ (R11329, EC 4.99.1.9). Catalysed by protoporphyrin/coproporphyrin ferrochelatase: DT070_19940.
  Aminofructose 6-phosphate <=> Iminoerythrose 4-phosphate. Aminofructose 6-phosphate + D-Ribose 5-phosphate <=> Iminoerythrose 4-phosphate + Sedoheptulose 7-phosphate (R06590, EC 2.2.1.1). Catalysed by transketolase: tkt.
  AMP <=> ADP. ATP + AMP <=> 2 ADP (R00127, EC 2.7.4.3). Catalysed by adenylate kinase: DT070_17580.
  IMP <=> 1-(5'-Phosphoribosyl)-5-formamido-4-imidazolecarboxamide. IMP + H2O <=> 1-(5'-Phosphoribosyl)-5-formamido-4-imidazolecarboxamide (R01127, EC 3.5.4.10). Catalysed by phosphoribosylaminoimidazolecarboxamide formyltransferase / IMP cyclohydrolase: DT070_02600.
  IMP <=> Xanthosine 5'-phosphate. IMP + NAD+ + H2O <=> Xanthosine 5'-phosphate + NADH + H+ (R01130, EC 1.1.1.205). Catalysed by IMP dehydrogenase: DT070_16445.
  Xanthosine 5'-phosphate <=> Xanthosine. Xanthosine 5'-phosphate + H2O <=> Xanthosine + Orthophosphate (R02719, EC 3.1.3.5). Catalysed by 5'-nucleotidase: DT070_01995, DT070_10015; 5'/3'-nucleotidase: DT070_14790.
  Xanthosine <=> Xanthine. Xanthosine + Orthophosphate <=> Xanthine + alpha-D-Ribose 1-phosphate (R02297, EC 2.4.2.1). Catalysed by purine/pyrimidine-nucleoside phosphorylase: DT070_00875.
  L-Asparagine <=> L-Aspartate. L-Asparagine + H2O <=> L-Aspartate + Ammonia (R00485, EC 3.5.1.1, 3.5.1.38). Catalysed by L-asparaginase: DT070_11575, DT070_17595; glutamin-(asparagin-)ase: DT070_09140.
  Sulfate <=> Adenylyl sulfate. ATP + Sulfate <=> Diphosphate + Adenylyl sulfate (R00529, EC 2.7.7.4). Catalysed by sulfate adenylyltransferase subunit 1: DT070_15860; sulfate adenylyltransferase subunit 2: DT070_15865.
  N-Acetylornithine <=> L-Ornithine. N-Acetylornithine + H2O <=> Acetate + L-Ornithine (R00669, EC 3.5.1.16). Catalysed by acetylornithine deacetylase: argE (DT070_03890), argE (DT070_13260).
  Ethanol <=> Acetaldehyde. Ethanol + NAD+ <=> Acetaldehyde + NADH + H+ (R00754, EC 1.1.1.1). Catalysed by S-(hydroxymethyl)glutathione dehydrogenase / alcohol dehydrogenase: DT070_14405.
  5-Phosphoribosylamine <=> 5-Phospho-alpha-D-ribose 1-diphosphate. 5-Phosphoribosylamine + Diphosphate + L-Glutamate <=> L-Glutamine + 5-Phospho-alpha-D-ribose 1-diphosphate + H2O (R01072, EC 2.4.2.14). Catalysed by amidophosphoribosyltransferase: DT070_00830.
  L-Leucine <=> 4-Methyl-2-oxopentanoate. L-Leucine + 2-Oxoglutarate <=> 4-Methyl-2-oxopentanoate + L-Glutamate (R01090, EC 2.6.1.42). Catalysed by branched-chain amino acid aminotransferase: DT070_05780.
  Butanoyl-CoA <=> Crotonoyl-CoA. Butanoyl-CoA + FAD <=> FADH2 + Crotonoyl-CoA (R01175, EC 1.3.8.1, 1.3.8.7). Catalysed by butyryl-CoA dehydrogenase: DT070_09240; acyl-CoA dehydrogenase: DT070_03195, DT070_04450, DT070_09310, DT070_17640.
  Phenyllactate <=> Phenylpyruvate. Phenyllactate + NAD+ <=> Phenylpyruvate + NADH + H+ (R01370, EC 1.1.1.237). Catalysed by hydroxycarboxylate dehydrogenase B: DT070_03385.
  Phenyllactate <=> Phenylpyruvate. Phenyllactate + NADP+ <=> Phenylpyruvate + NADPH + H+ (R01371, EC 1.1.1.237). Catalysed by hydroxycarboxylate dehydrogenase B: DT070_03385.
  alpha-D-Glucose <=> beta-D-Glucose (R01602, EC 5.1.3.3). Catalysed by aldose 1-epimerase: DT070_14545.
  beta-D-Glucose <=> beta-D-Glucose 6-phosphate. ATP + beta-D-Glucose <=> ADP + beta-D-Glucose 6-phosphate (R01600, EC 2.7.1.2). Catalysed by glucokinase: DT070_09610.
  Apo-[acyl-carrier protein] <=> Acyl-carrier protein. CoA + Apo-[acyl-carrier protein] <=> Adenosine 3',5'-bisphosphate + Acyl-carrier protein (R01625, EC 2.7.8.7). Catalysed by holo-[acyl-carrier protein] synthase: DT070_12235.
  alpha-D-Glucose <=> alpha-D-Glucose 6-phosphate. ATP + alpha-D-Glucose <=> ADP + alpha-D-Glucose 6-phosphate (R01786, EC 2.7.1.2). Catalysed by glucokinase: DT070_09610.
  (S)-3-Hydroxybutanoyl-CoA <=> Acetoacetyl-CoA. (S)-3-Hydroxybutanoyl-CoA + NAD+ <=> Acetoacetyl-CoA + NADH + H+ (R01975, EC 1.1.1.35). Catalysed by 3-hydroxyacyl-CoA dehydrogenase / enoyl-CoA hydratase / 3-hydroxybutyryl-CoA epimerase: DT070_17910.
  N-Acetylornithine <=> N-Acetyl-L-glutamate 5-semialdehyde. N-Acetylornithine + 2-Oxoglutarate <=> N-Acetyl-L-glutamate 5-semialdehyde + L-Glutamate (R02283, EC 2.6.1.11). Catalysed by acetylornithine/N-succinyldiaminopimelate aminotransferase: DT070_12555.
  Long-chain acyl-CoA <=> Long-chain alcohol. Long-chain acyl-CoA + 2 NADPH + 2 H+ <=> Long-chain alcohol + 2 NADP+ + CoA (R10104, EC 1.2.1.84). Catalysed by alcohol-forming fatty acyl-CoA reductase: DT070_03700.
  Long-chain alcohol <=> Wax ester. Long-chain acyl-CoA + Long-chain alcohol <=> CoA + Wax ester (R13459, EC 2.3.1.75). Catalysed by wax synthase / diacylglycerol O-acyltransferase: DT070_03950, DT070_15710.
  (S)-3-Hydroxybutanoyl-CoA <=> Crotonoyl-CoA. (S)-3-Hydroxybutanoyl-CoA <=> Crotonoyl-CoA + H2O (R03026, EC 4.2.1.150, 4.2.1.17). Catalysed by enoyl-CoA hydratase: DT070_02670; short-chain-enoyl-CoA hydratase: DT070_04115; 3-hydroxyacyl-CoA dehydrogenase / enoyl-CoA hydratase / 3-hydroxybutyryl-CoA epimerase: DT070_17910.
  (S)-2-Methylbutanoyl-CoA <=> 2-Methylbut-2-enoyl-CoA. (S)-2-Methylbutanoyl-CoA + Acceptor <=> 2-Methylbut-2-enoyl-CoA + Reduced acceptor (R03172, EC 1.3.8.1, 1.3.8.7). Catalysed by butyryl-CoA dehydrogenase: DT070_09240; acyl-CoA dehydrogenase: DT070_03195, DT070_04450, DT070_09310, DT070_17640.
  (R)-3-(4-Hydroxyphenyl)lactate <=> 3-(4-Hydroxyphenyl)pyruvate. (R)-3-(4-Hydroxyphenyl)lactate + NAD+ <=> 3-(4-Hydroxyphenyl)pyruvate + NADH + H+ (R03337, EC 1.1.1.237). Catalysed by hydroxycarboxylate dehydrogenase B: DT070_03385.
  (R)-3-(4-Hydroxyphenyl)lactate <=> 3-(4-Hydroxyphenyl)pyruvate. (R)-3-(4-Hydroxyphenyl)lactate + NADP+ <=> 3-(4-Hydroxyphenyl)pyruvate + NADPH + H+ (R03339, EC 1.1.1.237). Catalysed by hydroxycarboxylate dehydrogenase B: DT070_03385.
  5-Phosphoribosylamine <=> 5'-Phosphoribosylglycinamide. ATP + 5-Phosphoribosylamine + Glycine <=> ADP + Orthophosphate + 5'-Phosphoribosylglycinamide (R04144, EC 6.3.4.13). Catalysed by phosphoribosylamine---glycine ligase: DT070_17310.
  5'-Phosphoribosylglycinamide <=> 5'-Phosphoribosyl-N-formylglycinamide. 10-Formyltetrahydrofolate + 5'-Phosphoribosylglycinamide <=> Tetrahydrofolate + 5'-Phosphoribosyl-N-formylglycinamide (R04325, EC 2.1.2.2). Catalysed by phosphoribosylglycinamide formyltransferase 1: DT070_11475.
  5'-Phosphoribosyl-N-formylglycinamide <=> 2-(Formamido)-N1-(5'-phosphoribosyl)acetamidine. ATP + 5'-Phosphoribosyl-N-formylglycinamide + L-Glutamine + H2O <=> ADP + Orthophosphate + 2-(Formamido)-N1-(5'-phosphoribosyl)acetamidine + L-Glutamate (R04463, EC 6.3.5.3). Catalysed by phosphoribosylformylglycinamidine synthase: DT070_17115.
  2-(Formamido)-N1-(5'-phosphoribosyl)acetamidine <=> Aminoimidazole ribotide. ATP + 2-(Formamido)-N1-(5'-phosphoribosyl)acetamidine <=> ADP + Orthophosphate + Aminoimidazole ribotide (R04208, EC 6.3.3.1). Catalysed by phosphoribosylformylglycinamidine cyclo-ligase: DT070_12595.
  Aminoimidazole ribotide <=> 5-Carboxyamino-1-(5-phospho-D-ribosyl)imidazole. ATP + Aminoimidazole ribotide + HCO3- <=> ADP + Orthophosphate + 5-Carboxyamino-1-(5-phospho-D-ribosyl)imidazole (R07404, EC 6.3.4.18). Catalysed by 5-(carboxyamino)imidazole ribonucleotide synthase: DT070_08060.
  5-Carboxyamino-1-(5-phospho-D-ribosyl)imidazole <=> 1-(5-Phospho-D-ribosyl)-5-amino-4-imidazolecarboxylate (R07405, EC 5.4.99.18). Catalysed by 5-(carboxyamino)imidazole ribonucleotide mutase: purE (DT070_08055).
  1-(5-Phospho-D-ribosyl)-5-amino-4-imidazolecarboxylate <=> 1-(5'-Phosphoribosyl)-5-amino-4-(N-succinocarboxamide)-imidazole. ATP + 1-(5-Phospho-D-ribosyl)-5-amino-4-imidazolecarboxylate + L-Aspartate <=> ADP + Orthophosphate + 1-(5'-Phosphoribosyl)-5-amino-4-(N-succinocarboxamide)-imidazole (R04591, EC 6.3.2.6). Catalysed by phosphoribosylaminoimidazole-succinocarboxamide synthase: DT070_08040.
  1-(5'-Phosphoribosyl)-5-amino-4-(N-succinocarboxamide)-imidazole <=> 1-(5'-Phosphoribosyl)-5-amino-4-imidazolecarboxamide. 1-(5'-Phosphoribosyl)-5-amino-4-(N-succinocarboxamide)-imidazole <=> Fumarate + 1-(5'-Phosphoribosyl)-5-amino-4-imidazolecarboxamide (R04559, EC 4.3.2.2). Catalysed by adenylosuccinate lyase: DT070_07785.
  1-(5'-Phosphoribosyl)-5-amino-4-imidazolecarboxamide <=> 1-(5'-Phosphoribosyl)-5-formamido-4-imidazolecarboxamide. 10-Formyltetrahydrofolate + 1-(5'-Phosphoribosyl)-5-amino-4-imidazolecarboxamide <=> Tetrahydrofolate + 1-(5'-Phosphoribosyl)-5-formamido-4-imidazolecarboxamide (R04560, EC 2.1.2.3). Catalysed by phosphoribosylaminoimidazolecarboxamide formyltransferase / IMP cyclohydrolase: DT070_02600.
  5'-Phosphoribosylglycinamide <=> 5'-Phosphoribosyl-N-formylglycinamide. Formate + ATP + 5'-Phosphoribosylglycinamide <=> ADP + Orthophosphate + 5'-Phosphoribosyl-N-formylglycinamide (R06974, EC 6.3.1.21). Catalysed by phosphoribosylglycinamide formyltransferase 2: DT070_04185.
  (2S,3S)-3-Hydroxy-2-methylbutanoyl-CoA <=> 2-Methylacetoacetyl-CoA. (2S,3S)-3-Hydroxy-2-methylbutanoyl-CoA + NAD+ <=> 2-Methylacetoacetyl-CoA + NADH + H+ (R04203, EC 1.1.1.35). Catalysed by 3-hydroxyacyl-CoA dehydrogenase / enoyl-CoA hydratase / 3-hydroxybutyryl-CoA epimerase: DT070_17910.
  (2S,3S)-3-Hydroxy-2-methylbutanoyl-CoA <=> 2-Methylbut-2-enoyl-CoA. (2S,3S)-3-Hydroxy-2-methylbutanoyl-CoA <=> 2-Methylbut-2-enoyl-CoA + H2O (R04204, EC 4.2.1.17). Catalysed by enoyl-CoA hydratase: DT070_02670; 3-hydroxyacyl-CoA dehydrogenase / enoyl-CoA hydratase / 3-hydroxybutyryl-CoA epimerase: DT070_17910.
  2-Octaprenyl-6-methoxy-1,4-benzoquinone <=> 2-Octaprenyl-3-methyl-6-methoxy-1,4-benzoquinone. 2-Octaprenyl-6-methoxy-1,4-benzoquinone + S-Adenosyl-L-methionine <=> 2-Octaprenyl-3-methyl-6-methoxy-1,4-benzoquinone + S-Adenosyl-L-homocysteine (R04990). Catalysed by demethylmenaquinone methyltransferase / 2-methoxy-6-polyprenyl-1,4-benzoquinol methylase: DT070_10645.
  2-Octaprenyl-3-methyl-5-hydroxy-6-methoxy-1,4-benzoquinone <=> Ubiquinone-8. 2-Octaprenyl-3-methyl-5-hydroxy-6-methoxy-1,4-benzoquinone + S-Adenosyl-L-methionine <=> Ubiquinone-8 + S-Adenosyl-L-homocysteine (R05614, EC 2.1.1.64). Catalysed by 2-polyprenyl-6-hydroxyphenyl methylase / 3-demethylubiquinone-9 3-methyltransferase: DT070_00150.
  UDP-glucose <=> D-Glucose 1-phosphate. UTP + D-Glucose 1-phosphate <=> Diphosphate + UDP-glucose (R00289, EC 2.7.7.9). Catalysed by UTP--glucose-1-phosphate uridylyltransferase: galU (DT070_11685).
  UDP-glucose <=> alpha,alpha'-Trehalose 6-phosphate. UDP-glucose + alpha-D-Glucose 6-phosphate <=> UDP + alpha,alpha'-Trehalose 6-phosphate (R02737, EC 2.4.1.15). Catalysed by trehalose 6-phosphate synthase: otsA (DT070_03185).
  alpha,alpha'-Trehalose 6-phosphate <=> alpha,alpha-Trehalose. alpha,alpha'-Trehalose 6-phosphate + H2O <=> alpha,alpha-Trehalose + Orthophosphate (R02778, EC 3.1.3.12). Catalysed by trehalose 6-phosphate phosphatase: otsB (DT070_03175).
  Prephytoene diphosphate <=> all-trans-Phytoene + Diphosphate (R07270, EC 2.5.1.32). Catalysed by 15-cis-phytoene synthase: hpnD.
  Enzyme N6-(dihydrolipoyl)lysine + NAD+ <=> Enzyme N6-(lipoyl)lysine + NADH + H+ (R07618, EC 1.8.1.4). Catalysed by dihydrolipoyl dehydrogenase: lpdA.

[Other genes on the map]
  DT070_12135: phosphate acyltransferase PlsX [K03621; EC 2.3.1.274]

[Modules complete in this genome]
  Valine/isoleucine biosynthesis, pyruvate => valine / 2-oxobutanoate => isoleucine (M00019)
  Cysteine biosynthesis, serine => cysteine (M00021)
  Shikimate pathway, phosphoenolpyruvate + erythrose-4P => chorismate (M00022)
  Tryptophan biosynthesis, chorismate => tryptophan (M00023)
  Phenylalanine biosynthesis, chorismate => phenylpyruvate => phenylalanine (M00024)
  Riboflavin biosynthesis, plants and bacteria, GTP => riboflavin/FMN/FAD (M00125)
  Histidine biosynthesis, PRPP => histidine (M00026)
  Glyoxylate cycle (M00012)
  Pantothenate biosynthesis, valine/L-aspartate => pantothenate (M00119)
  Threonine biosynthesis, aspartate => homoserine => threonine (M00018)
  Heme biosynthesis, plants and bacteria, glutamate => heme (M00121)
  Leucine biosynthesis, 2-oxoisovalerate => 2-oxoisocaproate (M00432)
  dTDP-L-Rha biosynthesis, Glc-1P => dTDP-L-Rha (M00793)
